Generated by homology with MetaCyc database (JunGeng/Microbiota-D3): TCA cycle VII (acetate-producers)
Organism: Bacteroides thetaiotaomicron
3 reactions and 3 genes.

1. fumarase;fumarate hydratase;fumarase C;fumarase A;fumarase B (FUMHYDR-RXN), EC 4.2.1.2
   (S)-malate <-> fumarate + H2O  (system)
   Genes: NP_811169.1

2. citrate synthase (CITSYN-RXN), EC 2.3.3.16, 2.3.3.1
   acetyl-CoA + oxaloacetate + H2O -> citrate + CoA + H+  (system)
   Genes: NP_810983.2

3. citrate hydro-lyase;citrate dehydratase;citrate hydro-lyase (cis-aconitate-forming);aconitase;aconitate hydratase;Cytoplasmic aconitate hydratase (ACONITATEDEHYDR-RXN)
   citrate <-> cis-aconitate + H2O  (system)
   Genes: NP_810985.1